C_comes_ATCC27758 (cumbof/muODE): fucose degradation
Organism: an organism or community that the file does not name
3 reactions and 5 genes.

1. L-fucose aldose-ketose-isomerase, EC 5.3.1.25
   L-Fucose <-> L-Fuculose  (cytosol)
   Genes: NZ_DS499541_1_45

2. ATP:L-fuculose 1-phosphotransferase, EC 2.7.1.51
   ATP + L-Fuculose -> H+ + ADP + L-Fuculose1-phosphate  (cytosol)
   Genes: NZ_DS499516_1_202 or NZ_DS499541_1_46 or NZ_DS499551_1_140

3. L-Fuculose-1-phosphate lactaldehyde-lyase, EC 4.1.2.17
   L-Fuculose1-phosphate <-> Glycerone-phosphate + L-Lactaldehyde  (cytosol)
   Genes: NZ_DS499541_1_48

Genes: NZ_DS499541_1_48, NZ_DS499541_1_45, NZ_DS499516_1_202, NZ_DS499541_1_46, NZ_DS499551_1_140